Peptide metabolism in Enterococcus faecalis B69486
Subsystem of AGORA2 Enterococcus faecalis B69486, a genome-scale metabolic model of Enterococcus faecalis B69486, version 2.01. It holds 18 reactions and 2 genes.

reaction | equation | compartment | EC | gene rule | PMID
ALAASP1c: Hydrolysis of L-alanyl-L-aspartate | L-alanyl-L-aspartate + H2O <=> L-alanine + L-aspartate | cytosol | 3.4.11.23 | Q99_RS07225 or Q99_RS13350 | -
ALAGLN1c: Hydrolysis of L-alanyl-L-glutamine | L-alanyl-L-glutamine + H2O <=> L-alanine + L-glutamine | cytosol | 3.4.11.23 | Q99_RS07225 or Q99_RS13350 | -
ALAGLU1c: Hydrolysis of L-alanyl-L-glutamate | L-alanyl-L-glutamate + H2O <=> L-alanine + L-glutamate | cytosol | 3.4.11.23 | Q99_RS07225 or Q99_RS13350 | -
ALAGLY1c: Hydrolysis of L-alanylglycine | L-alanylglycine + H2O <=> L-alanine + Glycine | cytosol | 3.4.11.23 | Q99_RS07225 or Q99_RS13350 | -
ALAHIS1c: Hydrolysis of L-alanyl-L-histidine | L-alanyl-L-histidine + H2O <=> L-alanine + L-histidine | cytosol | 3.4.11.23 | Q99_RS07225 or Q99_RS13350 | -
ALALEU1c: Hydrolysis of L-alanyl-L-leucine | L-alanyl-L-leucine + H2O <=> L-alanine + L-leucine | cytosol | 3.4.11.23 | Q99_RS07225 or Q99_RS13350 | -
ALATHR1c: Hydrolysis of L-alanyl-L-threonine | L-alanyl-L-threonine + H2O <=> L-alanine + L-threonine | cytosol | 3.4.11.23 | Q99_RS07225 or Q99_RS13350 | -
METALA1c: Hydrolysis of L-methionyl-L-alanine | H2O + L-methionyl-L-alanine <=> L-alanine + L-methionine | cytosol | 3.4.11.23 | Q99_RS07225 or Q99_RS13350 | -
GLYMET1c: Hydrolysis of Glycyl-L-methionine | Glycyl-L-methionine + H2O <=> Glycine + L-methionine | cytosol | 3.4.11.23 | Q99_RS07225 or Q99_RS13350 | -
GLYASN1c: Hydrolysis of Glycyl-L-asparagine | Glycyl-L-asparagine + H2O <=> L-asparagine + Glycine | cytosol | 3.4.11.23 | Q99_RS07225 or Q99_RS13350 | -
GLYASP1c: Hydrolysis of Glycyl-L-aspartate | Glycyl-L-aspartate + H2O <=> L-aspartate + Glycine | cytosol | 3.4.11.23 | Q99_RS07225 or Q99_RS13350 | -
GLYGLN1c: Hydrolysis of Glycyl-L-glutamine | Glycyl-L-glutamine + H2O <=> L-glutamine + Glycine | cytosol | 3.4.11.23 | Q99_RS07225 or Q99_RS13350 | -
GLYGLU1c: Hydrolysis of Glycyl-L-glutamate | Glycyl-L-glutamate + H2O <=> L-glutamate + Glycine | cytosol | 3.4.11.23 | Q99_RS07225 or Q99_RS13350 | -
GLYLEUHYDROc: Hydrolysis of Glycylleucine | Glycylleucine + H2O <=> Glycine + L-leucine | cytosol | 3.4.11.2 | Q99_RS07225 or Q99_RS13350 | -
GLYPHEHYc: Hydrolysis of Glycylphenylalanine | Glycylphenylalanine + H2O <=> Glycine + L-phenylalanine | cytosol | 3.4.11.2 | Q99_RS07225 or Q99_RS13350 | -
GLYPROPRO1c: Hydrolysis of Prolylglycine | Glycylproline + H2O <=> Glycine + L-proline | cytosol | 3.4.13.18 | Q99_RS07225 or Q99_RS13350 | -
GLYTYR1c: Hydrolysis of Glycyl-L-tyrosine | Glycyl-L-tyrosine + H2O <=> Glycine + L-tyrosine | cytosol | 3.4.11.23 | Q99_RS07225 or Q99_RS13350 | -
AMPTASEGC: Gly-Cys aminopeptidase | Gly-Cys + H2O => L-cysteine + Glycine | cytosol | - | Q99_RS07225 or Q99_RS13350 | -

Genes: Q99_RS07225, Q99_RS13350